One subsystem of AGORA 1.03 Eggerthella lenta DSM 2243, a genome-scale metabolic model of Eggerthella lenta DSM 2243: 29 reactions and 1 gene.

1. 3-Deoxy-D-manno-octulosonate synthase
   D-Arabinose + pyruvate -> 3-Deoxy-D-manno-2-octulosonate  (cytosol)

2. 3-deoxy-manno-octulosonate cytidylyltransferase, EC 2.7.7.38
   CTP + 3-Deoxy-D-manno-2-octulosonate -> CMP-3-deoxy-D-manno-octulosonate + Diphosphate  (cytosol)

3. 3-deoxy-D-manno-octulosonic acid transferase
   CMP-3-deoxy-D-manno-octulosonate + KDO-lipid IV(A) <-> CMP + H+ + KDO(2)-lipid IV(A)  (cytosol)

4. Endotoxin Synthesis (lauroyl transferase), EC 2.3.1.241
   Dodecanoyl-ACP (n-C12:0ACP) + KDO(2)-lipid IV(A) -> acyl carrier protein + KDO(2)-lipid IV(A) with laurate  (cytosol)

5. Endotoxin Synthesis (myristoyl transferase), EC 2.3.1.243
   KDO(2)-lipid IV(A) with laurate + Myristoyl-ACP (n-C14:0ACP) -> acyl carrier protein + KDO(2)-lipid (A)  (cytosol)

6. heptosyltransferase I (LPS core synthesis), EC 2.4
   ADP-L-glycero-D-manno-heptose + KDO(2)-lipid (A) -> ADP + H+ + heptosyl-kdo2-lipidA  (cytosol)

7. heptosyltransferase II (LPS core synthesis), EC 2
   ADP-L-glycero-D-manno-heptose + heptosyl-kdo2-lipidA -> ADP + H+ + heptosyl-heptosyl-kdo2-lipidA  (cytosol)

8. LPS heptose kinase I (LPS core synthesis)
   ATP + heptosyl-heptosyl-kdo2-lipidA -> ADP + H+ + phospho-heptosyl-heptosyl-kdo2-lipidA  (cytosol)

9. heptosyltransferase III (LPS core synthesis)
   ADP-L-glycero-D-manno-heptose + phospho-heptosyl-heptosyl-kdo2-lipidA -> ADP + H+ + heptosyl-phospho-heptosyl-heptosyl-kdo2-lipidA  (cytosol)

10. LPS heptose kinase II (LPS core synthesis)
   ATP + heptosyl-phospho-heptosyl-heptosyl-kdo2-lipidA -> ADP + H+ + phospho-heptosyl-phospho-heptosyl-heptosyl-kdo2-lipidA  (cytosol)

11. 3-deoxy-D-manno-octulosonic acid transferase III (LPS core biosynthesis)
   CMP-3-deoxy-D-manno-octulosonate + phospho-heptosyl-phospho-heptosyl-heptosyl-kdo2-lipidA -> CMP + H+ + kdo-phospho-heptosyl-phospho-heptosyl-heptosyl-kdo2-lipidA  (cytosol)

12. rhamnosyltransferase I (LPS core biosynthesis)
   dTDP-L-rhamnose + kdo-phospho-heptosyl-phospho-heptosyl-heptosyl-kdo2-lipidA -> dTDP + H+ + inner core oligosaccharide lipid A (E coli)  (cytosol)

13. glucosyltransferase I (LPS core synthesis)
   inner core oligosaccharide lipid A (E coli) + UDPglucose -> glucosyl-inner core oligosaccharide lipid A + H+ + UDP  (cytosol)

14. galactosyltransferase I (LPS core synthesis)
   glucosyl-inner core oligosaccharide lipid A + UDPglucose -> galactosyl-glucosyl-inner core oligosaccharide lipid A + H+ + UDP  (cytosol)

15. glucosyltransferase II (LPS core synthesis)
   galactosyl-glucosyl-inner core oligosaccharide lipid A + UDPglucose -> glucosyl-galactosyl-glucosyl-inner core oligosaccharide lipid A + H+ + UDP  (cytosol)

16. glucosyltransferase III (LPS core synthesis)
   glucosyl-galactosyl-glucosyl-inner core oligosaccharide lipid A + UDPglucose -> glucosyl-glucosyl-galactosyl-glucosyl-inner core oligosaccharide lipid A + H+ + UDP  (cytosol)

17. heptosyltransferase IV (LPS core synthesis), EC 2.4.1.56
   ADP-L-glycero-D-manno-heptose + glucosyl-glucosyl-galactosyl-glucosyl-inner core oligosaccharide lipid A -> ADP + core oligosaccharide lipid A + H+  (cytosol)

18. 3-deoxy-D-manno-octulosonic acid transferase, EC 2.4.99.12
   CMP-3-deoxy-D-manno-octulosonate + 2,3,23-Tetrakis(beta-hydroxymyristoyl)-D-glucosaminyl-1,6-beta-D-glucosamine 1,4-bisphosphate -> CMP + H+ + KDO-lipid IV(A)  (cytosol)

19. sedoheptulose 7-phosphate isomerase (reversible)
   Sedoheptulose 7-phosphate <-> D-Glycero-D-manno-heptose 7-phosphate  (cytosol)

20. D-glycero-D-manno-heptose 7-phosphate kinase
   ATP + D-Glycero-D-manno-heptose 7-phosphate -> ADP + D-Glycero-D-manno-heptose 1,7-bisphosphate + H+  (cytosol)

21. D-glycero-D-manno-heptose 1,7-bisphosphate phosphatase
   D-Glycero-D-manno-heptose 1,7-bisphosphate + H2O -> D-Glycero-D-manno-heptose 1-phosphate + phosphate  (cytosol)

22. D-glycero-D-manno-hepose 1-phosphate adenyltransferase, EC 2.7.7.70
   ATP + D-Glycero-D-manno-heptose 1-phosphate + H+ -> ADP-D-glycero-D-manno-heptose + Diphosphate  (cytosol)

23. ADP-D-glycero-D-manno-heptose epimerase, EC 5.1.3.20
   ADP-D-glycero-D-manno-heptose -> ADP-L-glycero-D-manno-heptose  (cytosol)

24. dTDP-4-dehydrorhamnose reductase, reversible
   dTDP-4-dehydro-6-deoxy-L-mannose(2-) + H+ + NADPH <-> dTDP-L-rhamnose + NADP+  (cytosol)
   Genes: g.1738.peg.2991

25. UDP-3-O-acetylglucosamine deacetylase, EC 3.5.1.108
   H2O + UDP-3-O-(3-hydroxytetradecanoyl)-N-acetylglucosamine -> acetate + UDP-3-O-(3-hydroxytetradecanoyl)-D-glucosamine  (cytosol)

26. UDP-3-O-(3-hydroxymyristoyl)glucosamine acyltransferase, EC 2.3.1.191
   (R)-3-Hydroxytetradecanoyl-[acyl-carrier protein] + UDP-3-O-(3-hydroxytetradecanoyl)-D-glucosamine -> acyl carrier protein + H+ + UDP-2,3-bis(3-hydroxytetradecanoyl)glucosamine  (cytosol)

27. Lipid A disaccaride synthase, EC 2.4.1.182
   2,3-Bis(3-hydroxytetradecanoyl)-beta-D-glucosaminyl 1-phosphate + UDP-2,3-bis(3-hydroxytetradecanoyl)glucosamine -> H+ + Lipid A Disaccharide + UDP  (cytosol)

28. Tetraacyldisaccharide 4kinase, EC 2.7.1.130
   ATP + Lipid A Disaccharide -> ADP + H+ + 2,3,23-Tetrakis(beta-hydroxymyristoyl)-D-glucosaminyl-1,6-beta-D-glucosamine 1,4-bisphosphate  (cytosol)

29. UDP-sugar hydrolase, EC 3.6.1.54
   H2O + UDP-2,3-bis(3-hydroxytetradecanoyl)glucosamine -> 2 H+ + 2,3-Bis(3-hydroxytetradecanoyl)-beta-D-glucosaminyl 1-phosphate + UMP  (cytosol)

Subsystem: Lipopolysaccharide biosynthesis